One subsystem of 1496.3076.PATRIC.KEGGprot.bhi (csbl/cdifficile_diet_interactions), a genome-scale metabolic model of an organism or community that the file does not name: 4 reactions and 4 genes.
The model file names no subsystems; reactions are grouped by the subsystem or pathway that their identifiers have in BiGG, VMH, KEGG or MetaCyc, so a group may be only a fragment of its pathway.
The model names genes by KEGG entries, such as cdf:CD630_26780. These are probably homologs, not this organism's own genes.

1. Butanoyl-CoA:acetoacetate CoA-transferase, EC 2.8.3.9
   Acetoacetate + Butyryl-CoA <-> Butyrate + Acetoacetyl-CoA  (cytosol)
   Genes: cdf:CD630_26780 or cdc:CD196_2518

2. 2,5-Diaminohexanoate:NAD+ oxidoreductase (deaminating), EC 1.4.1.12
   2,5-Diaminohexanoate + H2O + NAD <-> 2-Amino-5-oxohexanoate + NADH + NH3 + H+  (cytosol)
   Genes: cdf:CD630_04420

3. 2,5-Diaminohexanoate:NADP+ oxidoreductase (deaminating), EC 1.4.1.12
   H2O + NADP + 2,5-Diaminohexanoate <-> NADPH + NH3 + H+ + 2-Amino-5-oxohexanoate  (cytosol)
   Genes: cdf:CD630_04420

4. L-Lysine 2,3-aminomutase, EC 5.4.3.2
   L-Lysine <-> L-beta-Lysine  (cytosol)
   Genes: tli:Tlie_1391

Subsystem: Lysine degradation